GFM_TBhypometabat680_SEED_model (celawson87/reverseEcology): Peptidoglycan biosynthesis
Organism: an organism or community that the file does not name
6 reactions and 4 genes.
The model file names no subsystems; reactions are grouped by the subsystem or pathway that their identifiers have in BiGG, VMH, KEGG or MetaCyc, so a group may be only a fragment of its pathway.

1. Undecaprenyl-diphosphate phosphohydrolase (rxn03901_c0), EC 3.6.1.27
   Bactoprenyl diphosphate + H2O → H+ + Phosphate + Undecaprenylphosphate  (cytosol_0)
   Genes: kb|g.234918.CDS.387

2. UDPMurAc(oyl-L-Ala-D-gamma-Glu-L-Lys-D-Ala-D-Ala):undecaprenyl- (rxn03904_c0), EC 2.7.8.13
   UDP-N-acetylmuramoyl-L-alanyl-D-glutamyl-6-carboxy-L-lysyl-D-alanyl- D-alanine + Undecaprenylphosphate ⇌ Undecaprenyl-diphospho-N-acetylmuramoyl-L-alanyl-D-glutamyl-meso-2-6-diaminopimeloyl-D-alanyl-D-alanine + UMP  (cytosol_0)
   Genes: kb|g.234918.CDS.1064

3. UDPMurAc(oyl-L-Ala-D-gamma-Glu-L-Lys-D-Ala-D-Ala):undecaprenyl- (rxn03903_c0), EC 2.7.8.13
   UDPMurAc(oyl-L-Ala-D-gamma-Glu-L-Lys-D-Ala-D-Ala) + Undecaprenylphosphate ⇌ UMP + MurAc(oyl-L-Ala-D-gamma-Glu-L-Lys-D-Ala-D-Ala)-diphospho- undecaprenol  (cytosol_0)
   Genes: kb|g.234918.CDS.1064

4. UDP-N-acetylglucosamine-N-acetylmuramyl-(pentapeptide)pyrophosphoryl-undecaprenol N-acetylglucosamine transferase (rxn03933_c0), EC 2.4.1.227
   MurAc(oyl-L-Ala-D-gamma-Glu-L-Lys-D-Ala-D-Ala)-diphospho- undecaprenol + UDP-N-acetylglucosamine ⇌ UDP + Undecaprenyl-diphospho-N-acetylmuramoyl-(N-acetylglucosamine)-L-alanyl-gamma-D-glutamyl-L-lysyl-D-alanyl-D-alanine  (cytosol_0)
   Genes: kb|g.234918.CDS.1061

5. Undecaprenyl-diphospho-N-acetylmuramoyl-(N-acetylglucosamine)- (rxn03407_c0), EC 6.3.1.2
   ATP + NH3 + Undecaprenyl-diphospho-N-acetylmuramoyl-(N-acetylglucosamine)-L-alanyl-gamma-D-glutamyl-L-lysyl-D-alanyl-D-alanine → H+ + Phosphate + Undecaprenyl-diphospho-N-acetylmuramoyl-(N-acetylglucosamine)-L-alanyl-D-isoglutaminyl-L-lysyl-D-alanyl-D-alanine + ADP  (cytosol_0)
   Genes: kb|g.234918.CDS.103

6. UDP-N-acetylglucosamine-N-acetylmuramyl-(pentapeptide)pyrophosphoryl-undecaprenol N-acetylglucosamine transferase (rxn03408_c0), EC 2.4.1.227
   Undecaprenyl-diphospho-N-acetylmuramoyl-L-alanyl-D-glutamyl-meso-2-6-diaminopimeloyl-D-alanyl-D-alanine + UDP-N-acetylglucosamine ⇌ UDP + Undecaprenyl-diphospho-N-acetylmuramoyl--N-acetylglucosamine-L-ala-D-glu-meso-2-6-diaminopimeloyl-D-ala-D-ala  (cytosol_0)
   Genes: kb|g.234918.CDS.1061